Riboflavin metabolism in an organism or community that the file does not name
Subsystem of bin79.mdl (vicru93/Community-scale-metabolic-modelling-in-AD), a genome-scale metabolic model of an organism or community that the file does not name. It holds 9 reactions and 7 genes.
The model file names no subsystems; reactions are grouped by the subsystem or pathway that their identifiers have in BiGG, VMH, KEGG or MetaCyc, so a group may be only a fragment of its pathway.

1. D-ribulose 5-phosphate formate-lyase (L-3,4-dihydroxybutan-2-one 4-phosphate-forming), EC 4.1.99.12
   D-Ribulose5-phosphate => Formate + H+ + 3-4-dihydroxy-2-butanone4-phosphate  (cytosol)
   Genes: bin79.fa_assembly.RAST.CDS.384

2. 5-amino-6-(D-ribitylamino)uracil butanedionetransferase, EC 2.5.1.78
   4--1-D-Ribitylamino-5-aminouracil + 3-4-dihydroxy-2-butanone4-phosphate => 2 H2O + Phosphate + H+ + 6-7-Dimethyl-8--1-D-ribityllumazine  (cytosol)
   Genes: bin79.fa_assembly.RAST.CDS.993 and bin79.fa_assembly.RAST.CDS.993_mRNA

3. 6,7-Dimethyl-8-(1-D-ribityl)lumazine:6,7-dimethyl-8-(1-D-ribityl)lumazine 2,3-butanediyltransferase, EC 2.5.1.9
   H+ + 2 6-7-Dimethyl-8--1-D-ribityllumazine => Riboflavin + 4--1-D-Ribitylamino-5-aminouracil  (cytosol)
   Genes: bin79.fa_assembly.RAST.CDS.1120_mRNA and bin79.fa_assembly.RAST.CDS.1120

4. ATP:riboflavin 5'-phosphotransferase, EC 2.7.1.26
   ATP + Riboflavin <=> ADP + FMN + H+  (cytosol)
   Genes: bin79.fa_assembly.RAST.CDS.282

5. ATP:FMN adenylyltransferase, EC 2.7.7.2
   ATP + FMN => PPi + FAD  (cytosol)
   Genes: bin79.fa_assembly.RAST.CDS.282

6. GTP 7,8-8,9-dihydrolase (diphosphate-forming), EC 3.5.4.25
   3 H2O + GTP => PPi + Formate + 3 H+ + 2,5-Diamino-6-(5'-phosphoribosylamino)-4-pyrimidineone  (cytosol)
   Genes: bin79.fa_assembly.RAST.CDS.384

7. 2,5-Diamino-6-hydroxy-4-(5-phosphoribosylamino)-pyrimidine 2-aminohydrolase, EC 3.5.4.26
   H2O + H+ + 2,5-Diamino-6-(5'-phosphoribosylamino)-4-pyrimidineone => NH3 + 5-Amino-6--5-phosphoribosylaminouracil  (cytosol)
   Genes: bin79.fa_assembly.RAST.CDS.187

8. 5-amino-6-(5-phosphoribitylamino)uracil:NADP+ 1'-oxidoreductase, EC 1.1.1.193
   NADP + 5-Amino-6--5-phosphoribitylaminouracil <=> NADPH + H+ + 5-Amino-6--5-phosphoribosylaminouracil  (cytosol)
   Genes: bin79.fa_assembly.RAST.CDS.187

9. 2,5-diamino-6-ribitylamino-4(3H)-pyrimidinone 5'-phosphate deaminase, EC 3.5.4.-
   H2O + H+ + 2,5-diamino-6-ribitylamino-4(3H)-pyrimidinone 5'-phosphate => NH3 + 5-Amino-6--5-phosphoribitylaminouracil  (cytosol)
   Genes: bin79.fa_assembly.RAST.CDS.187